Tyrosine  Tryptophan  and Phenylalanine Metabolism in an organism or community that the file does not name
Subsystem of Ec_iAF1260 (cdanielmachado/framed), a genome-scale metabolic model of an organism or community that the file does not name. It holds 22 reactions and 24 genes.

1. 3 deoxy D arabino heptulosonate 7 phosphate synthetase, EC 4.1.2.15
   D Erythrose 4 phosphate + H2O + Phosphoenolpyruvate -> 2 Dehydro 3 deoxy D arabino heptonate 7 phosphate + Phosphate  (cytosol)
   Genes: aroF or aroG or aroH

2. 3 dehydroquinate synthase, EC 4.2.3.4
   2 Dehydro 3 deoxy D arabino heptonate 7 phosphate -> 3 Dehydroquinate + Phosphate  (cytosol)
   Genes: aroB

3. 3 dehydroquinate dehydratase irreversible, EC 4.2.1.10
   3 Dehydroquinate -> 3 Dehydroshikimate + H2O  (cytosol)
   Genes: aroD

4. shikimate dehydrogenase, EC 1.1.1.25
   3 Dehydroshikimate + H + Nicotinamide adenine dinucleotide phosphate reduced <-> NADP+ + Shikimate  (cytosol)
   Genes: ydiB or aroE

5. shikimate kinase, EC 2.7.1.71
   ATP + Shikimate -> ADP + H + Shikimate 5 phosphate  (cytosol)
   Genes: aroK or aroL

6. 3 phosphoshikimate 1 carboxyvinyltransferase, EC 2.5.1.19
   Phosphoenolpyruvate + Shikimate 5 phosphate <-> 5 O 1 Carboxyvinyl 3 phosphoshikimate + Phosphate  (cytosol)
   Genes: aroA

7. chorismate synthase, EC 4.2.3.5
   5 O 1 Carboxyvinyl 3 phosphoshikimate -> chorismate + Phosphate  (cytosol)
   Genes: aroC

8. anthranilate synthase, EC 4.1.3.27
   chorismate + L Glutamine -> Anthranilate + L Glutamate + H + Pyruvate  (cytosol)
   Genes: trpD and trpE

9. acetyl CoAanthranilate acetyltransferase, EC 2.3.1.118
   Acetyl CoA + Anthranilate -> N Acetylanthranilate + CoA  (cytosol)
   Genes: nhoA

10. anthranilate phosphoribosyltransferase, EC 2.4.2.18
   Anthranilate + 5 Phospho alpha D ribose 1 diphosphate -> Diphosphate + N 5 Phospho D ribosyl anthranilate  (cytosol)
   Genes: trpD

11. phosphoribosylanthranilate isomerase irreversible, EC 5.3.1.24
   N 5 Phospho D ribosyl anthranilate -> 1 2 Carboxyphenylamino 1 deoxy D ribulose 5 phosphate  (cytosol)
   Genes: trpC

12. indole 3 glycerol phosphate synthase, EC 4.1.1.48
   1 2 Carboxyphenylamino 1 deoxy D ribulose 5 phosphate + H -> C 3 Indolyl glycerol 3 phosphate + CO2 + H2O  (cytosol)
   Genes: trpC

13. tryptophan synthase indoleglycerol phosphate, EC 4.2.1.20
   C 3 Indolyl glycerol 3 phosphate + L Serine -> Glyceraldehyde 3 phosphate + H2O + L Tryptophan  (cytosol)
   Genes: trpA and trpB

14. Tryptophanase L tryptophan, EC 4.1.99.1
   H2O + L Tryptophan <-> Indole + Ammonium + Pyruvate  (cytosol)
   Genes: tnaA

15. tryptophan synthase indole, EC 4.2.1.20
   Indole + L Serine -> H2O + L Tryptophan  (cytosol)
   Genes: trpA and trpB

16. tryptophan synthase indoleglycerol phosphate, EC 4.2.1.20
   C 3 Indolyl glycerol 3 phosphate -> Glyceraldehyde 3 phosphate + Indole  (cytosol)
   Genes: trpA and trpB

17. phenylalanine transaminase, EC 2.6.1.58
   2 Oxoglutarate + L Phenylalanine <-> L Glutamate + Phenylpyruvate  (cytosol)
   Genes: ilvE or aspC or tyrB

18. tyrosine transaminase, EC 2.6.1.5
   2 Oxoglutarate + L Tyrosine <-> 3 4 Hydroxyphenyl pyruvate + L Glutamate  (cytosol)
   Genes: tyrB or aspC

19. chorismate mutase, EC 5.4.99.5
   chorismate -> Prephenate  (cytosol)
   Genes: pheA or tyrA

20. prephenate dehydrogenase, EC 1.3.1.12
   NAD+ + Prephenate -> 3 4 Hydroxyphenyl pyruvate + CO2 + Nicotinamide adenine dinucleotide reduced  (cytosol)
   Genes: tyrA

21. prephenate dehydratase, EC 4.2.1.51
   H + Prephenate -> CO2 + H2O + Phenylpyruvate  (cytosol)
   Genes: pheA

22. phospho L tyrosine phosphatase periplasmic
   H2O + Phosphotyrosine -> Phosphate + L Tyrosine  (periplasm)
   Genes: aphA